# RNA polymerase - Nitratidesulfovibrio vulgaris Hildenborough
KEGG pathway dvu03020
Organism: Nitratidesulfovibrio vulgaris Hildenborough (Prokaryotes > Bacteria > Thermodesulfobacteriota > Nitratidesulfovibrio)
Projected from a reference pathway through KEGG orthologs, so not all of it need apply to this organism.
Class: Genetic Information Processing > Transcription

## Genes
rpoB (DVU_2928): DNA-directed RNA polymerase, beta subunit [K03043; EC 2.7.7.6]
rpoC (DVU_2929): DNA-directed RNA polymerase, beta prime subunit [K03046; EC 2.7.7.6]
rpoA (DVU_1329): DNA-directed RNA polymerase, alpha subunit [K03040; EC 2.7.7.6]
rpoZ (DVU_3242): DNA-directed RNA polymerase, omega subunit [K03060; EC 2.7.7.6]
